One subsystem of AGORA2 Streptococcus pneumoniae 4027 06, a genome-scale metabolic model of Streptococcus pneumoniae 4027 06, version 2.01: 20 reactions and 8 genes.

- Maltose + maltotriose → D-glucose + Maltotetraose in the cytosol. Amylomaltase (maltotriose) (EC 2.4.1.25), encoded by SPAR123_RS13225.
- H2O + alpha-Methyl-D-glucoside ⇌ D-glucose + methanol in the cytosol. beta-glucosidase (methyl-alpha-D-glucoside) (EC 3.2.1.21), encoded by SPAR123_RS12720 or SPAR123_RS04690.
- H2O + beta-Methylglucoside ⇌ D-glucose + methanol in the cytosol. beta-glucosidase (EC 3.2.1.21), encoded by SPAR123_RS04690 or SPAR123_RS12720.
- Maltose + Maltotetraose → D-glucose + maltopentaose in the cytosol. Amylomaltase (maltotetraose) (EC 2.4.1.25), encoded by SPAR123_RS13225.
- Maltose + maltopentaose → D-glucose + Maltohexaose in the cytosol. Amylomaltase (maltopentaose) (EC 2.4.1.25), encoded by SPAR123_RS13225.
- Maltose + Maltohexaose → D-glucose + maltoheptaose in the cytosol. Amylomaltase (maltohexaose) (EC 2.4.1.25), encoded by SPAR123_RS13225.
- maltoheptaose + phosphate ⇌ D-Glucose 1-phosphate + Maltohexaose in the cytosol. Maltodextrin phosphorylase (maltoheptaose) (EC 2.4.1.1), encoded by SPAR123_RS13220.
- maltopentaose + phosphate ⇌ D-Glucose 1-phosphate + Maltotetraose in the cytosol. Maltodextrin phosphorylase (maltopentaose) (EC 2.4.1.1), encoded by SPAR123_RS13220.
- Maltohexaose + phosphate ⇌ D-Glucose 1-phosphate + maltopentaose in the cytosol. Maltodextrin phosphorylase (maltohexaose) (EC 2.4.1.1), encoded by SPAR123_RS13220.
- glycogen, structure 2 (glycogenin-1,6-{7[1,4-Glc], 4[1,4-Glc]}) + 8 H2O → 8 D-glucose + glycogen, structure 4 (glycogenin-1,6-{2[1,4-Glc], [1,4-Glc]}) in the extracellular space. Alpha-Amylase, Extracellular (Glygn2 -> Glygn4), no gene assigned.
- glycogen, structure 4 (glycogenin-1,6-{2[1,4-Glc], [1,4-Glc]}) + H2O → D-glucose + glycogen, structure 5 (glycogenin-2[1,4-Glc]) in the extracellular space. Oligo-1, 6-Glucosidase (Glygn4 -> Glygn5), Extracellular, no gene assigned.
- glycogen, structure 5 (glycogenin-2[1,4-Glc]) + H2O → Tyr-194 of apo-glycogenin protein (primer for glycogen synthesis) + Maltose in the extracellular space. Glucoamylase, Extracellular (Glygn5 -> Malt), no gene assigned.
- cellobiose + H2O → 2 D-glucose in the cytosol. 1,4-beta-D-Glucan glucohydrolase (EC 3.2.1.21), encoded by SPAR123_RS04690 or SPAR123_RS12720.
- H2O + Sucrose 6-phosphate → D-Fructose + D-Glucose 6-phosphate in the cytosol. beta-fructofuranosidase (EC 3.2.1.26), no gene assigned.
- ADP alpha-D-glucoside(2-) → ADP + Glycogen + H+ in the cytosol. glycogen synthase (ADPGlc) (EC 2.4.1.21), encoded by SPAR123_RS08525.
- Glycogen + phosphate → D-Glucose 1-phosphate in the cytosol. glycogen phosphorylase, encoded by SPAR123_RS13220.
- H2O + Maltose → 2 D-glucose in the cytosol. Alpha-Glucosidase (EC 3.2.1.20), encoded by SPAR123_RS04855.
- H2O + Maltose 6-phosphate → D-Glucose 6-phosphate + D-glucose in the cytosol. maltose-6-phosphate hydrolase (EC 3.2.1.122), no gene assigned.
- Acetyl-CoA + Maltose ⇌ Acetyl-maltose + CoA in the cytosol. maltose O-acetyltransferase (EC 2.3.1.79), encoded by SPAR123_RS11325.
- H2O + alpha,alpha-Trehalose 6-phosphate → D-Glucose 6-phosphate + D-glucose in the cytosol. trehalose-6-phosphate hydrolase (EC 3.2.1.93), encoded by SPAR123_RS11880.

Genes: SPAR123_RS13225, SPAR123_RS04690, SPAR123_RS12720, SPAR123_RS13220, SPAR123_RS08525, SPAR123_RS04855, SPAR123_RS11325, SPAR123_RS11880

Subsystem: Starch and sucrose metabolism